Reactions with no subsystem in [Ruminococcus] torques ATCC 27756 (part 1 of 2)
Subsystem of . (ModelSEED/MicrobiomeNotebooks), a genome-scale metabolic model of [Ruminococcus] torques ATCC 27756. It holds 235 reactions and 196 genes.

1. [Acyl-carrier-protein] acetyltransferase
   CoA + Myristoyl-ACP <=> Myristoyl-CoA + ACP  (cytosol)
   Genes: JBCLGH_10435

2. acyl-[acyl-carrier-protein] synthetase  (n-C16:1), EC 6.2.1.20
   ATP + ACP + hexadecenoate => PPi + AMP + 2 H+ + Hexadecenoyl-ACP  (cytosol)
   Genes: JBCLGH_05535 or JBCLGH_10445

3. laurate-[acyl-carrier-protein] ligase, EC 6.2.1.20
   ATP + ddca + ACP => PPi + AMP + H+ + Dodecanoyl-ACP  (cytosol)
   Genes: JBCLGH_05535 or JBCLGH_10445

4. glycerol-3-phosphate acyltransferase (C12:0), EC 2.3.1.15
   Glycerol-3-phosphate + Dodecanoyl-ACP => ACP + 1-dodecanoyl-sn-glycerol 3-phosphate  (cytosol)
   Genes: JBCLGH_05535 or JBCLGH_10445

5. acyl-[acyl-carrier-protein] synthetase  (n-C14:1), EC 6.2.1.20
   ATP + ACP + tetradecenoate => PPi + AMP + 2 H+ + Tetradecenoyl-ACP  (cytosol)
   Genes: JBCLGH_05535 or JBCLGH_10445

6. glycerol-3-phosphate acyltransferase (C14:1), EC 2.3.1.15
   2 H+ + Glycerol-3-phosphate + Tetradecenoyl-ACP => ACP + 1-tetradec-7-enoyl-sn-glycerol 3-phosphate  (cytosol)
   Genes: JBCLGH_05535 or JBCLGH_10445

7. GramNegativeBiomass
   0.0332 DNA + 0.6256 Protein + 0.2202 mRNA + 0.00548423 CoM + 0.00548423 5-O-({[(2S)-1-{[(1S)-1-carboxylato-4-{[(1S)-1-carboxylato-4-{[(1S)-1,3-dicarboxylatopropyl]amino}-4-oxobutyl]amino}-4-oxobutyl]amino}-1-oxopropan-2-yl]oxy}phosphinato)-1-deoxy-1-(8-hydroxy-2,4-dioxo-2H-pyrimido[4,5-b]quinolin-3-id-10(4H)-yl)-D-ribitol + 0.00548423 Calomide + 0.00548423 HTP + 0.00548423 Tetrahydrofolate + 0.00548423 Acetyl-CoA + 0.00548423 CoA + 0.00548423 NAD + 0.00548423 NADH + 0.00548423 NADP + 0.00548423 NADPH + 0.00548423 Succinyl-CoA + 0.00548423 methanofuran b + 0.00548423 Putrescine + 0.00548423 Spermidine + 0.00548423 ACP + 0.0106068 2,3-bis-O-geranylgeranyl-sn-glycero-1-phosphoethanolamine + 0.0106068 (2S)-2,3-bis{[(3R,7R,11R)-3,7,11,15-tetramethylhexadecyl]oxy}propyl (1S,2R,3S,4S,5R,6R)-2,3,4,6-tetrahydroxy-5-(phosphonatooxy)cyclohexyl phosphate + 0.0106068 2,3-O-diphytanyl-sn-glycero-1-phospho-myo-inositol + 0.0106068 2,3-O-phytanyl-sn-glycero-1-phosphoethanolamine + 0.0106068 (2S,8S,12E,16E,20E)-2-azaniumyl-13,17,21,25-tetramethyl-5-oxido-8-{[(2E,6E,10E)-3,7,11,15-tetramethylhexadeca-2,6,10,14-tetraen-1-yl]oxy}-4,6,10-trioxa-5-phosphahexacosa-12,16,20,24-tetraen-1-oate 5-oxide + 0.0106068 (2S,8S,13R,17R,21R)-2-azaniumyl-13,17,21,25-tetramethyl-5-oxido-8-{[(3R,7R,11R)-3,7,11,15-tetramethylhexadecyl]oxy}-4,6,10-trioxa-5-phosphahexacosan-1-oate 5-oxide + 0.00432681 UDP-glucose + 0.00432681 UDP-galactose + 0.00432681 UDP-N-acetyl-D-galactosamine + 0.00432681 UDPglucuronate + 40 ATP + 40 H2O => 0.00548423 Dimethylbenzimidazole + 0.00548423 Cobinamide + 39.9945 ADP + 0.00548423 apo-ACP + 39.9945 Phosphate + 40 H+ + Biomass  (cytosol)

8. Lysophospholipase L1 (2-acylglycerophosphotidate, n-C14:1) (periplasm), EC 3.1.1.5
   H2O + 1-tetradec-7-enoyl-sn-glycerol 3-phosphate => 2 H+ + Glycerol-3-phosphate + tetradecenoate  (cytosol)
   Genes: JBCLGH_11640

9. isopentadecanoyl-CDPdiacylglycerol:sn-glycerol-3-phosphate 3-phosphatidyltransferase, EC 2.7.8.5
   Glycerol-3-phosphate + CDP-1,2-diisopentadecanoylglycerol <=> CMP + Diisopentadecanoylphosphatidylglycerophosphate  (cytosol)
   Genes: JBCLGH_05670

10. Lysophospholipase L2 (2-acylglycerophosphotidate, n-C12:0), EC 3.1.1.5
   H2O + 2-dodecanoyl-sn-glycerol 3-phosphate <=> 2 H+ + Glycerol-3-phosphate + ddca  (cytosol)
   Genes: JBCLGH_11640

11. Lysophospholipase L1 (2-acylglycerophosphotidate, n-C12:0) (periplasm), EC 3.1.1.5
   H2O + 1-dodecanoyl-sn-glycerol 3-phosphate <=> H+ + Glycerol-3-phosphate + ddca  (cytosol)
   Genes: JBCLGH_11640

12. Lysophospholipase L2 (2-acylglycerophosphotidate, n-C18:1), EC 3.1.1.5
   H2O + 2-octadec-11-enoyl-sn-glycerol 3-phosphate <=> 2 H+ + Glycerol-3-phosphate + octadecenoate  (cytosol)
   Genes: JBCLGH_11640

13. Lysophospholipase L1 (2-acylglycerophosphotidate, n-C18:1) (periplasm), EC 3.1.1.5
   H2O + 1-octadec-11-enoyl-sn-glycerol 3-phosphate <=> 2 H+ + Glycerol-3-phosphate + octadecenoate  (cytosol)
   Genes: JBCLGH_11640

14. anteisopentadecanoyl-CDPdiacylglycerol:sn-glycerol-3-phosphate 3-phosphatidyltransferase, EC 2.7.8.5
   Glycerol-3-phosphate + CDP-1,2-dianteisopentadecanoylglycerol <=> CMP + Dianteisopentadecanoylphosphatidylglycerophosphate  (cytosol)
   Genes: JBCLGH_05670

15. Lysophospholipase L1 (2-acylglycerophosphotidate, n-C16:0) (periplasm), EC 3.1.1.5
   H2O + 1-hexadecanoyl-sn-glycerol 3-phosphate <=> 2 H+ + Glycerol-3-phosphate + Palmitate  (cytosol)
   Genes: JBCLGH_11640

16. Phosphatidylglycerol synthase (n-C16:0), EC 2.7.8.5
   Glycerol-3-phosphate + CDP-1,2-dihexadecanoylglycerol <=> CMP + Phosphatidylglycerophosphate dihexadecanoyl  (cytosol)
   Genes: JBCLGH_05670

17. Phosphatidylglycerol synthase (n-C18:1), EC 2.7.8.5
   Glycerol-3-phosphate + CDP-1,2-dioctadec-11-enoylglycerol <=> CMP + Phosphatidylglycerophosphate dioctadec-11-enoyl  (cytosol)
   Genes: JBCLGH_05670

18. Lysophospholipase L2 (2-acylglycerophosphotidate, n-C18:0), EC 3.1.1.5
   H2O + 2-octadecanoyl-sn-glycerol 3-phosphate <=> 2 H+ + Glycerol-3-phosphate + ocdca  (cytosol)
   Genes: JBCLGH_11640

19. Lysophospholipase L1 (2-acylglycerophosphotidate, n-C18:0) (periplasm), EC 3.1.1.5
   H2O + 1-octadecanoyl-sn-glycerol 3-phosphate <=> H+ + Glycerol-3-phosphate + ocdca  (cytosol)
   Genes: JBCLGH_11640

20. isohexadecanoyl-CDPdiacylglycerol:sn-glycerol-3-phosphate 3-phosphatidyltransferase, EC 2.7.8.5
   Glycerol-3-phosphate + CDP-1,2-diisohexadecanoylglycerol <=> CMP + Diisohexadecanoylphosphatidylglycerophosphate  (cytosol)
   Genes: JBCLGH_05670

21. Lysophospholipase L2 (2-acylglycerophosphotidate, n-C16:1), EC 3.1.1.5
   H2O + 2-hexadec-9-enoyl-sn-glycerol 3-phosphate <=> 2 H+ + Glycerol-3-phosphate + hexadecenoate  (cytosol)
   Genes: JBCLGH_11640

22. Phosphatidylglycerol synthase (n-C18:0), EC 2.7.8.5
   Glycerol-3-phosphate + CDP-1,2-dioctadecanoylglycerol <=> CMP + Phosphatidylglycerophosphate dioctadecanoyl  (cytosol)
   Genes: JBCLGH_05670

23. Lysophospholipase L2 (2-acylglycerophosphotidate, n-C16:0), EC 3.1.1.5
   H2O + 2-hexadecanoyl-sn-glycerol 3-phosphate <=> 2 H+ + Glycerol-3-phosphate + Palmitate  (cytosol)
   Genes: JBCLGH_11640

24. Phosphatidylglycerol synthase (n-C14:1), EC 2.7.8.5
   Glycerol-3-phosphate + CDP-1,2-ditetradec-7-enoylglycerol <=> CMP + Phosphatidylglycerophosphate ditetradec-7-enoyl  (cytosol)
   Genes: JBCLGH_05670

25. Lysophospholipase L2 (2-acylglycerophosphotidate, n-C14:0), EC 3.1.1.5
   H2O + 2-tetradecanoyl-sn-glycerol 3-phosphate <=> 2 H+ + Glycerol-3-phosphate + Myristic acid  (cytosol)
   Genes: JBCLGH_11640

26. anteisoheptadecanoyl-CDPdiacylglycerol:sn-glycerol-3-phosphate 3-phosphatidyltransferase, EC 2.7.8.5
   Glycerol-3-phosphate + CDP-1,2-dianteisoheptadecanoylglycerol <=> CMP + Dianteisoheptadecanoylphosphatidylglycerophosphate  (cytosol)
   Genes: JBCLGH_05670

27. Phosphatidylglycerol synthase (n-C14:0), EC 2.7.8.5
   Glycerol-3-phosphate + CDP-1,2-ditetradecanoylglycerol <=> CMP + Phosphatidylglycerophosphate ditetradecanoyl  (cytosol)
   Genes: JBCLGH_05670

28. isoheptadecanoyl-CDPdiacylglycerol:sn-glycerol-3-phosphate 3-phosphatidyltransferase, EC 2.7.8.5
   Glycerol-3-phosphate + CDP-1,2-diisoheptadecanoylglycerol <=> CMP + Diisoheptadecanoylphosphatidylglycerophosphate  (cytosol)
   Genes: JBCLGH_05670

29. glycerol-3-phosphate acyltransferase (C16:0), EC 2.3.1.15
   2 H+ + Glycerol-3-phosphate + Palmitoyl-ACP => ACP + 1-hexadecanoyl-sn-glycerol 3-phosphate  (cytosol)
   Genes: JBCLGH_05535 or JBCLGH_10445

30. Lysophospholipase L1 (2-acylglycerophosphotidate, n-C16:1) (periplasm), EC 3.1.1.5
   H2O + 1-hexadec-9-enoyl-sn-glycerol 3-phosphate <=> 2 H+ + Glycerol-3-phosphate + hexadecenoate  (cytosol)
   Genes: JBCLGH_11640

31. isotetradecanoyl-CDPdiacylglycerol:sn-glycerol-3-phosphate 3-phosphatidyltransferase, EC 2.7.8.5
   Glycerol-3-phosphate + CDP-1,2-diisotetradecanoylglycerol <=> CMP + Diisotetradecanoylphosphatidylglycerophosphate  (cytosol)
   Genes: JBCLGH_05670

32. Lysophospholipase L1 (2-acylglycerophosphotidate, n-C14:0) (periplasm), EC 3.1.1.5
   H2O + 1-tetradecanoyl-sn-glycerol 3-phosphate <=> H+ + Glycerol-3-phosphate + Myristic acid  (cytosol)
   Genes: JBCLGH_11640

33. Phosphatidylglycerol synthase (n-C12:0), EC 2.7.8.5
   Glycerol-3-phosphate + CDP-1,2-didodecanoylglycerol <=> CMP + Phosphatidylglycerophosphate didodecanoyl  (cytosol)
   Genes: JBCLGH_05670

34. Phosphatidylglycerol synthase (n-C16:1), EC 2.7.8.5
   Glycerol-3-phosphate + CDP-1,2-dihexadec-9-enoylglycerol <=> CMP + Phosphatidylglycerophosphate dihexadec-9-enoyl  (cytosol)
   Genes: JBCLGH_05670

35. Lysophospholipase L2 (2-acylglycerophosphoethanolamine, n-C14:0), EC 3.1.1.5
   H2O + 2-Acyl-sn-glycero-3-phosphoethanolamine tetradecanoyl <=> H+ + Glycerophosphoethanolamine + Myristic acid  (cytosol)
   Genes: JBCLGH_11640

36. Lysophospholipase L1 (2-acylglycerophosphoethanolamine, n-C16:1) (periplasm), EC 3.1.1.5
   H2O + 1-Acyl-sn-glycero-3-phosphoethanolamine hexadec-9-enoyl <=> H+ + Glycerophosphoethanolamine + hexadecenoate  (cytosol)
   Genes: JBCLGH_11640

37. Lysophospholipase L2 (2-acylglycerophosphoethanolamine, n-C12:0), EC 3.1.1.5
   H2O + 2-Acyl-sn-glycero-3-phosphoethanolamine dodecanoyl <=> H+ + Glycerophosphoethanolamine + ddca  (cytosol)
   Genes: JBCLGH_11640

38. Lysophospholipase L1 (2-acylglycerophosphoethanolamine, n-C18:1) (periplasm), EC 3.1.1.5
   H2O + L-2-Lysophosphatidylethanolamine <=> H+ + Glycerophosphoethanolamine + octadecenoate  (cytosol)
   Genes: JBCLGH_11640

39. Lysophospholipase L2 (2-acylglycerophosphoethanolamine, n-C16:0), EC 3.1.1.5
   H2O + 2-Acyl-sn-glycero-3-phosphoethanolamine (n-C16:0) <=> H+ + Palmitate + Glycerophosphoethanolamine  (cytosol)
   Genes: JBCLGH_11640

40. Lysophospholipase L1 (2-acylglycerophosphoglycerol, n-C16:0) (periplasm), EC 3.1.1.5
   H2O + 1-Acyl-sn-glycero-3-phosphoglycerol hexadecanoyl <=> H+ + Palmitate + Glycerophosphoglycerol  (cytosol)
   Genes: JBCLGH_11640

41. Lysophospholipase L2 (2-acylglycerophosphoglycerol, n-C16:0), EC 3.1.1.5
   H2O + 2-Acyl-sn-glycero-3-phosphoglycerol hexadecanoyl <=> H+ + Palmitate + Glycerophosphoglycerol  (cytosol)
   Genes: JBCLGH_11640

42. Lysophospholipase L1 (2-acylglycerophosphoethanolamine, n-C16:0) (periplasm), EC 3.1.1.5
   H2O + 1-Acyl-sn-glycero-3-phosphoethanolamine hexadecanoyl <=> H+ + Palmitate + Glycerophosphoethanolamine  (cytosol)
   Genes: JBCLGH_11640

43. Lysophospholipase L2 (2-acylglycerophosphoethanolamine, n-C18:1), EC 3.1.1.5
   H2O + 2-Acyl-sn-glycero-3-phosphoethanolamine octadec-11-enoyl <=> H+ + Glycerophosphoethanolamine + octadecenoate  (cytosol)
   Genes: JBCLGH_11640

44. Lysophospholipase L2 (2-acylglycerophosphoethanolamine, n-C18:0), EC 3.1.1.5
   H2O + 2-Acyl-sn-glycero-3-phosphoethanolamine (n-C18:0) <=> H+ + Glycerophosphoethanolamine + ocdca  (cytosol)
   Genes: JBCLGH_11640

45. Lysophospholipase L1 (2-acylglycerophosphoethanolamine, n-C14:0) (periplasm), EC 3.1.1.5
   H2O + 1-Acyl-sn-glycero-3-phosphoethanolamine tetradecanoyl <=> H+ + Glycerophosphoethanolamine + Myristic acid  (cytosol)
   Genes: JBCLGH_11640

46. Lysophospholipase L1 (2-acylglycerophosphoethanolamine, n-C12:0) (periplasm), EC 3.1.1.5
   H2O + 1-Acyl-sn-glycero-3-phosphoethanolamine dodecanoyl <=> H+ + Glycerophosphoethanolamine + ddca  (cytosol)
   Genes: JBCLGH_11640

47. Lysophospholipase L1 (2-acylglycerophosphoethanolamine, n-C14:1) (periplasm), EC 3.1.1.5
   H2O + 1-Acyl-sn-glycero-3-phosphoethanolamine tetradec-7-enoyl <=> H+ + Glycerophosphoethanolamine + tetradecenoate  (cytosol)
   Genes: JBCLGH_11640

48. Lysophospholipase L2 (2-acylglycerophosphoethanolamine, n-C16:1), EC 3.1.1.5
   H2O + 2-Acyl-sn-glycero-3-phosphoethanolamine hexadec-9-enoyl <=> H+ + Glycerophosphoethanolamine + hexadecenoate  (cytosol)
   Genes: JBCLGH_11640

49. Lysophospholipase L1 (2-acylglycerophosphoglycerol, n-C16:1) (periplasm), EC 3.1.1.5
   H2O + 1-Acyl-sn-glycero-3-phosphoglycerol hexadec-9-enoyl <=> H+ + Glycerophosphoglycerol + hexadecenoate  (cytosol)
   Genes: JBCLGH_11640

50. Lysophospholipase L2 (2-acylglycerophosphoglycerol, n-C12:0), EC 3.1.1.5
   H2O + 2-Acyl-sn-glycero-3-phosphoglycerol dodecanoyl <=> H+ + ddca + Glycerophosphoglycerol  (cytosol)
   Genes: JBCLGH_11640

51. Lysophospholipase L1 (2-acylglycerophosphoglycerol, n-C12:0) (periplasm), EC 3.1.1.5
   H2O + 1-Acyl-sn-glycero-3-phosphoglycerol dodecanoyl <=> H+ + ddca + Glycerophosphoglycerol  (cytosol)
   Genes: JBCLGH_11640

52. Lysophospholipase L1 (2-acylglycerophosphoglycerol, n-C18:0) (periplasm), EC 3.1.1.5
   H2O + 1-Acyl-sn-glycero-3-phosphoglycerol octadecanoyl <=> H+ + ocdca + Glycerophosphoglycerol  (cytosol)
   Genes: JBCLGH_11640

53. Lysophospholipase L2 (2-acylglycerophosphoglycerol, n-C18:0), EC 3.1.1.5
   H2O + 2-Acyl-sn-glycero-3-phosphoglycerol octadecanoyl <=> H+ + ocdca + Glycerophosphoglycerol  (cytosol)
   Genes: JBCLGH_11640

54. Lysophospholipase L1 (2-acylglycerophosphoglycerol, n-C14:1) (periplasm), EC 3.1.1.5
   H2O + 1-Acyl-sn-glycero-3-phosphoglycerol tetradec-7-enoyl <=> H+ + Glycerophosphoglycerol + tetradecenoate  (cytosol)
   Genes: JBCLGH_11640

55. Lysophospholipase L2 (2-acylglycerophosphoglycerol, n-C14:0), EC 3.1.1.5
   H2O + 2-Acyl-sn-glycero-3-phosphoglycerol tetradecanoyl <=> H+ + Glycerophosphoglycerol + Myristic acid  (cytosol)
   Genes: JBCLGH_11640

56. Lysophospholipase L2 (2-acylglycerophosphoglycerol, n-C18:1), EC 3.1.1.5
   H2O + 2-Acyl-sn-glycero-3-phosphoglycerol octadec-11-enoyl <=> H+ + Glycerophosphoglycerol + octadecenoate  (cytosol)
   Genes: JBCLGH_11640

57. Lysophospholipase L1 (2-acylglycerophosphoglycerol, n-C14:0) (periplasm), EC 3.1.1.5
   H2O + 1-Acyl-sn-glycero-3-phosphoglycerol tetradecanoyl <=> H+ + Glycerophosphoglycerol + Myristic acid  (cytosol)
   Genes: JBCLGH_11640

58. Lysophospholipase L1 (2-acylglycerophosphoglycerol, n-C18:1) (periplasm), EC 3.1.1.5
   H2O + 1-Acyl-sn-glycero-3-phosphoglycerol octadec-11-enoyl <=> H+ + Glycerophosphoglycerol + octadecenoate  (cytosol)
   Genes: JBCLGH_11640

59. Lysophospholipase L2 (2-acylglycerophosphoglycerol, n-C16:1), EC 3.1.1.5
   H2O + 2-Acyl-sn-glycero-3-phosphoglycerol hexadec-9-enoyl <=> H+ + Glycerophosphoglycerol + hexadecenoate  (cytosol)
   Genes: JBCLGH_11640

60. aminopeptidase, EC 3.4.13.18
   H2O + gly-asp-L <=> Glycine + L-Aspartate  (cytosol)
   Genes: JBCLGH_11535

61. Gly-Phe aminopeptidase, EC 3.4.11.2
   H2O + Gly-Phe <=> Glycine + L-Phenylalanine  (cytosol)
   Genes: JBCLGH_11535

62. aminopeptidase, EC 3.4.13.18
   H2O + L-alanylglycine <=> Glycine + L-Alanine  (cytosol)
   Genes: JBCLGH_11535

63. Gly-Try aminopeptidase, EC 3.4.11.2
   H2O + Gly-Tyr <=> Glycine + L-Tyrosine  (cytosol)
   Genes: JBCLGH_11535

64. aminopeptidase, EC 3.4.13.18
   H2O + Gly-Gln <=> Glycine + L-Glutamine  (cytosol)
   Genes: JBCLGH_11535

65. Gly-Cys aminopeptidase, EC 3.4.11.2
   H2O + Gly-Cys <=> Glycine + L-Cysteine  (cytosol)
   Genes: JBCLGH_11535

66. methionyl aminopeptidase
   H2O + gly-glu-L <=> L-Glutamate + Glycine  (cytosol)
   Genes: JBCLGH_11535

67. 10-Formyltetrahydrofolate:L-glutamate ligase (ADP-forming), EC 6.3.2.12, 6.3.2.17
   ATP + L-Glutamate + 10-Formyltetrahydrofolate => ADP + Phosphate + H+ + 10-Formyl-THF-L-glutamate  (cytosol)
   Genes: (JBCLGH_02645 or JBCLGH_08545) and (JBCLGH_02645 or JBCLGH_08545)

68. Protein synthesis (B. subtilis)
   0.760143 L-Alanine + 27.7021 H2O + 35.617 ATP + 0.437749 L-Arginine + 0.356744 L-Asparagine + 0.356744 L-Aspartate + 0.135503 L-Cysteine + 0.38947 L-Glutamine + 0.38947 L-Glutamate + 0.9066 Glycine + 0.140237 L-Histidine + 0.429905 L-Isoleucine + 0.666697 L-Leucine + 0.507799 L-Lysine + 0.227461 L-Methionine + 0.274117 L-Phenylalanine + 0.327128 L-Proline + 0.319284 L-Serine + 0.375405 L-Threonine + 0.0841142 L-Tryptophan + 0.204066 L-Tyrosine + 0.626262 L-Valine => Protein + 35.617 ADP + 35.617 Phosphate + 35.617 H+  (cytosol)
   Genes: JBCLGH_02325 and JBCLGH_00670 and JBCLGH_10830 and JBCLGH_01425 and JBCLGH_11635 and JBCLGH_01540 and JBCLGH_05790 and JBCLGH_01360 and JBCLGH_07495 and JBCLGH_11130 and JBCLGH_06075 and JBCLGH_09220 and JBCLGH_01430 and JBCLGH_00700 and JBCLGH_03925 and JBCLGH_01405 and JBCLGH_01505 and JBCLGH_06745 and JBCLGH_01530 and JBCLGH_01475 and JBCLGH_05860 and JBCLGH_01445 and JBCLGH_05345 and JBCLGH_10670 and JBCLGH_12375 and JBCLGH_03340 and JBCLGH_01460 and JBCLGH_01485 and JBCLGH_01525 and (JBCLGH_00585 or JBCLGH_01760) and JBCLGH_01535 and JBCLGH_06065 and (JBCLGH_01630 or JBCLGH_05705) and JBCLGH_02320 and JBCLGH_10275 and JBCLGH_10665 and JBCLGH_01415 and JBCLGH_10865 and JBCLGH_11575 and JBCLGH_09195 and JBCLGH_01440 and JBCLGH_05340 and JBCLGH_05525 and JBCLGH_01495 and JBCLGH_01490 and JBCLGH_12315 and JBCLGH_01465 and JBCLGH_01550 and JBCLGH_01410 and JBCLGH_01480 and JBCLGH_01450 and JBCLGH_05045 and JBCLGH_01470 and JBCLGH_01455 and JBCLGH_01420 and JBCLGH_10175 and JBCLGH_02635 and JBCLGH_00680 and JBCLGH_01300 and JBCLGH_03335 and JBCLGH_10835 and JBCLGH_07185 and JBCLGH_06740 and JBCLGH_01435 and JBCLGH_00420 and JBCLGH_04935 and JBCLGH_00415 and JBCLGH_01500 and JBCLGH_12060 and JBCLGH_01305 and JBCLGH_06240 and JBCLGH_08780

69. methionyl aminopeptidase
   H2O + ala-L-glu-L <=> L-Glutamate + L-Alanine  (cytosol)
   Genes: JBCLGH_11535

70. methionyl aminopeptidase
   H2O + ala-L-Thr-L <=> L-Alanine + L-Threonine  (cytosol)
   Genes: JBCLGH_11535

71. aminopeptidase, EC 3.4.13.18
   H2O + ala-L-asp-L <=> L-Alanine + L-Aspartate  (cytosol)
   Genes: JBCLGH_11535

72. aminopeptidase, EC 3.4.13.18
   H2O + Ala-His <=> L-Alanine + L-Histidine  (cytosol)
   Genes: JBCLGH_11535

73. methionyl aminopeptidase
   H2O + H+ + met-L-ala-L <=> L-Alanine + L-Methionine  (cytosol)
   Genes: JBCLGH_11535

74. aminopeptidase, EC 3.4.13.18
   H2O + Gly-Met <=> Glycine + L-Methionine  (cytosol)
   Genes: JBCLGH_11535

75. Gly-Leu aminopeptidase, EC 3.4.11.2
   H2O + Gly-Leu <=> Glycine + L-Leucine  (cytosol)
   Genes: JBCLGH_11535

76. methionyl aminopeptidase
   H2O + gly-asn-L <=> Glycine + L-Asparagine  (cytosol)
   Genes: JBCLGH_11535

77. Threonine dehydrogenase
   H2O + NAD + L-Threonine => NADH + Acetate + Glycine + 2 H+  (cytosol)

78. O-Succinyl-L-homoserine succinate-lyase (adding cysteine), EC 2.5.1.48
   Succinate + H+ + Cystathionine <=> L-Cysteine + O-Succinyl-L-homoserine  (cytosol)
   Genes: JBCLGH_05890

79. 7-mercaptoheptanoate synthase
   7-oxoheptanoic acid + NADH + H+ + L-Cysteine => 7-mercaptoheptanoic acid + NAD + L-Serine  (cytosol)

80. 1-tetradecanoyl-sn-glycerol 3-phosphate O-acyltransferase (n-C14:0), EC 2.3.1.51
   H+ + Myristoyl-ACP + 1-tetradecanoyl-sn-glycerol 3-phosphate => ACP + 1,2-ditetradecanoyl-sn-glycerol 3-phosphate  (cytosol)
   Genes: JBCLGH_10915 or JBCLGH_11960

81. CDP-diacylglycerol synthetase (n-C14:0), EC 2.7.7.41
   CTP + 1,2-ditetradecanoyl-sn-glycerol 3-phosphate => PPi + H+ + CDP-1,2-ditetradecanoylglycerol  (cytosol)
   Genes: JBCLGH_03690

82. Lactose galactohydrolase, EC 3.2.1.108, 3.2.1.23
   H2O + LACT <=> D-Glucose + Galactose  (cytosol)
   Genes: JBCLGH_01575 or JBCLGH_02535 or JBCLGH_10715 or JBCLGH_11140

83. Maltodextrin glucosidase (maltopentaose)
   H2O + Maltopentaose <=> D-Glucose + Maltotetraose  (cytosol)
   Genes: JBCLGH_01270 or JBCLGH_10695

84. Maltodextrin glucosidase (maltohexaose)
   H2O + Maltohexaose <=> D-Glucose + Maltopentaose  (cytosol)
   Genes: JBCLGH_01270 or JBCLGH_10695

85. Maltodextrin glucosidase (maltotetraose)
   H2O + Maltotetraose <=> D-Glucose + Amylotriose  (cytosol)
   Genes: JBCLGH_07570

86. Maltodextrin glucosidase (maltoheptaose)
   H2O + Maltoheptaose <=> D-Glucose + Maltohexaose  (cytosol)
   Genes: JBCLGH_07570

87. Amylomaltase (maltohexaose), EC 2.4.1.25
   Maltose + Maltohexaose <=> D-Glucose + Maltoheptaose  (cytosol)
   Genes: JBCLGH_02745

88. Maltodextrin phosphorylase (maltohexaose)
   Phosphate + Maltohexaose <=> Glucose-1-phosphate + Maltopentaose  (cytosol)
   Genes: JBCLGH_02740 or JBCLGH_12055

89. Maltodextrin phosphorylase (maltopentaose)
   Phosphate + Maltopentaose <=> Glucose-1-phosphate + Maltotetraose  (cytosol)
   Genes: JBCLGH_02740 or JBCLGH_12055

90. 1,4-alpha-glucan-branching enzyme
   Phosphate + Glycogen <=> Glucose-1-phosphate + glycogen(n-1)  (cytosol)
   Genes: JBCLGH_02740 or JBCLGH_12055

91. glycogen synthase (ADPGlc), EC 2.4.1.21
   ADPglucose + glycogen(n-1) <=> ADP + Glycogen  (cytosol)
   Genes: JBCLGH_06770

92. diacylglycerol kinase (n-C14:1), EC 2.7.1.107
   ATP + 1,2-Diacyl-sn-glycerol ditetradec-7-enoyl => ADP + 1,2-ditetradec-7-enoyl-sn-glycerol 3-phosphate  (cytosol)
   Genes: JBCLGH_03005 or JBCLGH_03370 or JBCLGH_10285 or JBCLGH_10740

93. CDP-diacylglycerol synthetase (n-C14:1), EC 2.7.7.41
   CTP + 1,2-ditetradec-7-enoyl-sn-glycerol 3-phosphate => PPi + H+ + CDP-1,2-ditetradec-7-enoylglycerol  (cytosol)
   Genes: JBCLGH_03690

94. anteisoheptadecanoyl-Diacylglycerol kinase, EC 2.7.1.107
   ATP + 1,2-Dianteisoheptadecanoyl-sn-glycerol <=> ADP + 1,2-dianteisoheptadecanoyl-sn-glycerol 3-phosphate  (cytosol)
   Genes: JBCLGH_03005 or JBCLGH_03370 or JBCLGH_10285 or JBCLGH_10740

95. anteisoheptadecanoyl-phosphatidate cytidylyltransferase, EC 2.7.7.41
   CTP + 1,2-dianteisoheptadecanoyl-sn-glycerol 3-phosphate => PPi + H+ + CDP-1,2-dianteisoheptadecanoylglycerol  (cytosol)
   Genes: JBCLGH_03690

96. 13-methyl-3-oxo-tetra-decanoyl-ACP:NADP+ oxidoreductase, EC 1.1.1.0
   NADPH + H+ + 13-methyl-3-oxo-tetra-decanoyl-ACP <=> NADP + 13-methyl-3-hydroxy-tetra-decanoyl-ACP  (cytosol)
   Genes: JBCLGH_10430

97. ATP:L-selenomethione S-adenosyltransferase, EC 2.5.1.6
   H2O + ATP + Selenomethionine => Phosphate + PPi + H+ + Se-Adenosylselenomethionine  (cytosol)
   Genes: JBCLGH_11455

98. 8-methyl-3-oxo-nonanoyl-ACP:NADP+ oxidoreductase, EC 1.1.1.0
   NADPH + H+ + 8-methyl-3-oxo-nonanoyl-ACP <=> NADP + 8-methyl-3-hydroxy-nonanoyl-ACP  (cytosol)
   Genes: JBCLGH_10430

99. NAD kinase (dTTP), EC 2.7.1.23
   NAD + TTP => NADP + H+ + dTDP  (cytosol)
   Genes: JBCLGH_06795

100. methionyl aminopeptidase
   H2O + gly-pro-L => Glycine + L-Proline  (cytosol)
   Genes: JBCLGH_11535

101. N-Acetyl-D-glucosamine(anhydrous)N-Acetylmuramyl-tetrapeptide beta -1,4-N-acetylglucosaminidase
   H2O + N-Acetyl-D-glucosamine(anhydrous)N-Acetylmuramyl-tetrapeptide <=> N-Acetyl-D-glucosamine + 1,6-anhydrous-N-Acetylmuramyl-tetrapeptide  (cytosol)
   Genes: JBCLGH_05925

102. anhydrous-N-Acetylmuramyl-tetrapeptide amidase
   H2O + 1,6-anhydrous-N-Acetylmuramyl-tetrapeptide <=> L-alanine-D-glutamate-meso-2,6-diaminoheptanedioate-D-alanine + 1,6-anhydrous-N-Acetylmuramate  (cytosol)
   Genes: JBCLGH_00980 or JBCLGH_02390 or JBCLGH_03235 or JBCLGH_04385 or JBCLGH_11990

103. N-Acetyl-D-glucosamine(anhydrous)N-Acetylmuramyl-tetrapeptide amidase
   H2O + N-Acetyl-D-glucosamine(anhydrous)N-Acetylmuramyl-tetrapeptide <=> L-alanine-D-glutamate-meso-2,6-diaminoheptanedioate-D-alanine + N-Acetyl-D-glucosamine(anhydrous)N-Acetylmuramic acid  (cytosol)
   Genes: JBCLGH_00980 or JBCLGH_02390 or JBCLGH_03235 or JBCLGH_04385 or JBCLGH_11990

104. N-Acetyl-D-glucosamine(anhydrous)N-Acetylmuramyl-tripeptide amidase
   H2O + N-Acetyl-D-glucosamine(anhydrous)N-Acetylmuramyl-tripeptide <=> L-alanine-D-glutamate-meso-2,6-diaminoheptanedioate + N-Acetyl-D-glucosamine(anhydrous)N-Acetylmuramic acid  (cytosol)
   Genes: JBCLGH_00980 or JBCLGH_02390 or JBCLGH_03235 or JBCLGH_04385 or JBCLGH_11990

105. anhydrous-N-Acetylmuramyl-tripeptide amidase
   H2O + 1,6-anhydrous-N-Acetylmuramyl-tripeptide <=> L-alanine-D-glutamate-meso-2,6-diaminoheptanedioate + 1,6-anhydrous-N-Acetylmuramate  (cytosol)
   Genes: JBCLGH_00980 or JBCLGH_02390 or JBCLGH_03235 or JBCLGH_04385 or JBCLGH_11990

106. lactate oxidation, EC 1.1.2.3
   L-Lactate + Ubiquinone-8 => Pyruvate + Ubiquinol-8  (cytosol)
   Genes: JBCLGH_07705

107. UTP:pyruvate 2-O-phosphotransferase, EC 2.7.1.40
   Pyruvate + UTP => UDP + Phosphoenolpyruvate + H+  (cytosol)
   Genes: JBCLGH_05270

108. CTP:pyruvate 2-O-phosphotransferase, EC 2.7.1.40
   Pyruvate + CTP => Phosphoenolpyruvate + H+ + CDP  (cytosol)
   Genes: JBCLGH_05270

109. ribonucleoside-diphosphate reductase (CDP) (glutaredoxin)
   glutaredoxin (reduced) + CDP => glutaredoxin (oxidized) + H2O + dCDP  (cytosol)

110. phosphoadenylyl-sulfate reductase (glutaredoxin), EC 1.8.4.8
   Adenosine 3-5-bisphosphate + H+ + Sulfite + glutaredoxin (oxidized) => 3-phosphoadenylylsulfate + glutaredoxin (reduced)  (cytosol)

111. isopentadecanoyl-Diacylglycerol kinase, EC 2.7.1.107
   ATP + 1,2-Diisopentadecanoyl-sn-glycerol <=> ADP + 1,2-diisopentadecanoyl-sn-glycerol 3-phosphate  (cytosol)
   Genes: JBCLGH_03005 or JBCLGH_03370 or JBCLGH_10285 or JBCLGH_10740

112. isopentadecanoyl-phosphatidate cytidylyltransferase, EC 2.7.7.41
   CTP + 1,2-diisopentadecanoyl-sn-glycerol 3-phosphate => PPi + H+ + CDP-1,2-diisopentadecanoylglycerol  (cytosol)
   Genes: JBCLGH_03690